One subsystem of S46_minglc_871_04-11-2021 (andreas-wagner-uzh/community-assembly-2022), a genome-scale metabolic model of an organism or community that the file does not name: 7 reactions.
The model file names no subsystems; reactions are grouped by the subsystem or pathway that their identifiers have in BiGG, VMH, KEGG or MetaCyc, so a group may be only a fragment of its pathway.

reaction | equation | compartment | EC | gene rule | PMID
vanillin:NAD oxidoreductase | NADH + H+ + Vanillate → H2O + NAD + Vanillin | cytosol | - | - | -
rxn07514 | O2 + 2 H+ + Aniline → NH3 + Catechol | cytosol | - | - | -
(S)-2-Hydroxy-2-(4-hydroxyphenyl)acetate:oxygen 1-oxidoreductase | O2 + (S)-4-Hydroxymandelate ⇌ CO2 + H2O2 + p-Hydroxybenzaldehyde | cytosol | - | - | -
rxn04668 | Hydroxyquinol ⇌ 2 H+ + Hydroxybenzoquinone | cytosol | - | - | -
rxn03865 | 2 H+ + Anthranilyl-CoA → NH3 + Benzoyl-CoA | cytosol | - | - | -
mandelate racemase | (R)-Mandelate → (S)-Mandelate | cytosol | - | - | -
Anthranilate,NADPH:oxygen oxidoreductase (1,2-hydroxylating, | NADPH + O2 + H+ + anth → NADP + CO2 + NH3 + Catechol | cytosol | - | - | -

Subsystem: Aminobenzoate degradation